A KEGG organism pathway
Organism: Microbacterium sp. J1-1 (Prokaryotes > Bacteria > Actinomycetota > Microbacterium)
The steps and any description are KEGG's general ones. This genome's genes are matched to them by orthology.
Only part of this genome's gene assignments is listed here.

Reaction sequence 1
1) Pyruvate + Thiamin diphosphate => 2-(alpha-Hydroxyethyl)thiamine diphosphate. Pyruvate + Thiamin diphosphate <=> 2-(alpha-Hydroxyethyl)thiamine diphosphate + CO2 (R00014, EC 1.2.4.1). Catalysed by pyruvate dehydrogenase E1 component: aceE (LRQ07_09480).
2) 2-(alpha-Hydroxyethyl)thiamine diphosphate + Enzyme N6-(lipoyl)lysine <=> [Dihydrolipoyllysine-residue acetyltransferase] S-acetyldihydrolipoyllysine + Thiamin diphosphate (R03270, EC 1.2.4.1). Catalysed by pyruvate dehydrogenase E1 component: aceE.
3) [Dihydrolipoyllysine-residue acetyltransferase] S-acetyldihydrolipoyllysine => Acetyl-CoA + Enzyme N6-(dihydrolipoyl)lysine. Acetyl-CoA + Enzyme N6-(dihydrolipoyl)lysine <=> CoA + [Dihydrolipoyllysine-residue acetyltransferase] S-acetyldihydrolipoyllysine (R02569, EC 2.3.1.12). Catalysed by pyruvate dehydrogenase E2 component (dihydrolipoyllysine-residue acetyltransferase): sucB (LRQ07_09350).
* Alternative to steps 1-3: Pyruvate => Acetyl-CoA. Pyruvate + CoA + NAD+ <=> Acetyl-CoA + CO2 + NADH + H+ (R00209, EC 1.2.1.104). Catalysed by pyruvate dehydrogenase E1 component: aceE; dihydrolipoyl dehydrogenase: lpdA (LRQ07_09345), lpdA (LRQ07_10705); pyruvate dehydrogenase E2 component (dihydrolipoyllysine-residue acetyltransferase): sucB.
4) Enzyme N6-(dihydrolipoyl)lysine <=> Enzyme N6-(lipoyl)lysine. Enzyme N6-(dihydrolipoyl)lysine + NAD+ <=> Enzyme N6-(lipoyl)lysine + NADH + H+ (R07618, EC 1.8.1.4). Catalysed by dihydrolipoyl dehydrogenase: lpdA.

Reaction sequence 2 (genes listed for only part of it)
1) Octanoyl-[acp] => [Lipoyl-carrier protein E2]-N6-octanoyl-L-lysine. Reaction R12427.
2) [Lipoyl-carrier protein E2]-N6-octanoyl-L-lysine => Enzyme N6-(dihydrolipoyl)lysine. [Lipoyl-carrier protein E2]-N6-octanoyl-L-lysine + [Fe-S] cluster scaffold protein carrying a [4Fe-4S]2+ cluster + 2 S-Adenosyl-L-methionine + 2 Reduced [2Fe-2S] ferredoxin + 8 H+ <=> Enzyme N6-(dihydrolipoyl)lysine + [Fe-S] cluster scaffold protein + 2 Hydrogen sulfide + 4 Fe2+ + 2 L-Methionine + 2 5'-Deoxyadenosine + 2 Oxidized [2Fe-2S] ferredoxin (R12423, EC 2.8.1.8). Catalysed by lipoyl synthase: lipA (LRQ07_08060).
3) From the substrate of step 1: Octanoyl-[acp] => [Glycine cleavage system H]-N6-octanoyl-L-lysine. Reaction R12428.
4) [Glycine cleavage system H]-N6-octanoyl-L-lysine => Dihydrolipoylprotein. [Glycine cleavage system H]-N6-octanoyl-L-lysine + [Fe-S] cluster scaffold protein carrying a [4Fe-4S]2+ cluster + 2 S-Adenosyl-L-methionine + 2 Reduced [2Fe-2S] ferredoxin + 8 H+ <=> Dihydrolipoylprotein + [Fe-S] cluster scaffold protein + 2 Hydrogen sulfide + 4 Fe2+ + 2 L-Methionine + 2 5'-Deoxyadenosine + 2 Oxidized [2Fe-2S] ferredoxin (R12424, EC 2.8.1.8). Catalysed by lipoyl synthase: lipA.

Reaction sequence 3 (genes listed for only part of it)
1) Glycine + Lipoylprotein => [Protein]-S8-aminomethyldihydrolipoyllysine + CO2. Reaction R03425.
2) [Protein]-S8-aminomethyldihydrolipoyllysine + Tetrahydrofolate <=> Dihydrolipoylprotein + 5,10-Methylenetetrahydrofolate + Ammonia (R04125, EC 2.1.2.10). Catalysed by glycine cleavage system T protein (aminomethyltransferase): gcvT (LRQ07_06040).
3) Dihydrolipoylprotein <=> Lipoylprotein. Dihydrolipoylprotein + NAD+ <=> Lipoylprotein + NADH + H+ (R03815, EC 1.8.1.4). Catalysed by dihydrolipoyl dehydrogenase: lpdA.
4) From the substrate of step 2: Glycine + Tetrahydrofolate => Ammonia + 5,10-Methylenetetrahydrofolate. Glycine + Tetrahydrofolate + NAD+ <=> 5,10-Methylenetetrahydrofolate + Ammonia + CO2 + NADH + H+ (R01221, EC 1.4.1.27). Catalysed by dihydrolipoyl dehydrogenase: lpdA; glycine cleavage system T protein (aminomethyltransferase): gcvT; glycine cleavage system H protein: gcvH (LRQ07_06045).

Further reactions
* 2-Oxoglutarate + Thiamin diphosphate => 3-Carboxy-1-hydroxypropyl-ThPP. 2-Oxoglutarate + Thiamin diphosphate <=> 3-Carboxy-1-hydroxypropyl-ThPP + CO2 (R00621, EC 1.2.4.2). Catalysed by multifunctional 2-oxoglutarate metabolism enzyme: LRQ07_06740.
* 3-Carboxy-1-hydroxypropyl-ThPP + Enzyme N6-(lipoyl)lysine <=> [Dihydrolipoyllysine-residue succinyltransferase] S-succinyldihydrolipoyllysine + Thiamin diphosphate (R03316, EC 1.2.4.2). Catalysed by multifunctional 2-oxoglutarate metabolism enzyme: LRQ07_06740.
* Links Thiamin diphosphate + 3-Methyl-2-oxobutanoic acid and 2-Methyl-1-hydroxypropyl-ThPP. 3-Methyl-2-oxobutanoic acid + Thiamin diphosphate <=> 2-Methyl-1-hydroxypropyl-ThPP + CO2 (R07599, EC 1.2.4.4). Catalysed by 2-oxoisovalerate dehydrogenase E1 component subunit alpha: LRQ07_17140.
* Links 2-Methyl-1-hydroxypropyl-ThPP + Enzyme N6-(lipoyl)lysine and Thiamin diphosphate + [Dihydrolipoyllysine-residue (2-methylpropanoyl)transferase] S-(2-methylpropanoyl)dihydrolipoyllysine. 2-Methyl-1-hydroxypropyl-ThPP + Enzyme N6-(lipoyl)lysine <=> [Dihydrolipoyllysine-residue (2-methylpropanoyl)transferase] S-(2-methylpropanoyl)dihydrolipoyllysine + Thiamin diphosphate (R07600, EC 1.2.4.4). Catalysed by 2-oxoisovalerate dehydrogenase E1 component subunit alpha: LRQ07_17140.
* Links Thiamin diphosphate + 4-Methyl-2-oxopentanoate and 3-Methyl-1-hydroxybutyl-ThPP. 4-Methyl-2-oxopentanoate + Thiamin diphosphate <=> 3-Methyl-1-hydroxybutyl-ThPP + CO2 (R07601, EC 1.2.4.4). Catalysed by 2-oxoisovalerate dehydrogenase E1 component subunit alpha: LRQ07_17140.
* Links 3-Methyl-1-hydroxybutyl-ThPP + Enzyme N6-(lipoyl)lysine and Thiamin diphosphate + [Dihydrolipoyllysine-residue (2-methylpropanoyl)transferase] S-(3-methylbutanoyl)dihydrolipoyllysine. 3-Methyl-1-hydroxybutyl-ThPP + Enzyme N6-(lipoyl)lysine <=> [Dihydrolipoyllysine-residue (2-methylpropanoyl)transferase] S-(3-methylbutanoyl)dihydrolipoyllysine + Thiamin diphosphate (R07602, EC 1.2.4.4). Catalysed by 2-oxoisovalerate dehydrogenase E1 component subunit alpha: LRQ07_17140.
* Links Thiamin diphosphate + (S)-3-Methyl-2-oxopentanoic acid and 2-Methyl-1-hydroxybutyl-ThPP. (S)-3-Methyl-2-oxopentanoic acid + Thiamin diphosphate <=> 2-Methyl-1-hydroxybutyl-ThPP + CO2 (R07603, EC 1.2.4.4). Catalysed by 2-oxoisovalerate dehydrogenase E1 component subunit alpha: LRQ07_17140.
* Links 2-Methyl-1-hydroxybutyl-ThPP + Enzyme N6-(lipoyl)lysine and Thiamin diphosphate + [Dihydrolipoyllysine-residue (2-methylpropanoyl)transferase] S-(2-methylbutanoyl)dihydrolipoyllysine. 2-Methyl-1-hydroxybutyl-ThPP + Enzyme N6-(lipoyl)lysine <=> [Dihydrolipoyllysine-residue (2-methylpropanoyl)transferase] S-(2-methylbutanoyl)dihydrolipoyllysine + Thiamin diphosphate (R07604, EC 1.2.4.4). Catalysed by 2-oxoisovalerate dehydrogenase E1 component subunit alpha: LRQ07_17140.
* [Dihydrolipoyllysine-residue succinyltransferase] S-succinyldihydrolipoyllysine => Succinyl-CoA + Enzyme N6-(dihydrolipoyl)lysine. Succinyl-CoA + Enzyme N6-(dihydrolipoyl)lysine <=> CoA + [Dihydrolipoyllysine-residue succinyltransferase] S-succinyldihydrolipoyllysine (R02570, EC 2.3.1.61). Catalysed by multifunctional 2-oxoglutarate metabolism enzyme: LRQ07_06740.

Name of this pathway: Lipoic acid metabolism - Microbacterium sp. J1-1
KEGG pathway micj00785
Class: Metabolism > Metabolism of cofactors and vitamins

Modules complete in this genome
* Pyruvate oxidation, pyruvate => acetyl-CoA (M00307)
* Lipoic acid biosynthesis, plants and bacteria, octanoyl-ACP => dihydrolipoyl-E2/H (M00881)
